Blood Group Biosynthesis in an organism or community that the file does not name
Subsystem of Skeletal Muscle ['T3(81374)'] (ACabbia/tissueModels-distance), a genome-scale metabolic model of an organism or community that the file does not name. It holds 28 reactions and 9 genes.
The model file names no subsystems; reactions are grouped by the subsystem or pathway that their identifiers have in BiGG, VMH, KEGG or MetaCyc, so a group may be only a fragment of its pathway.

1. UDP-GlcNAc:betaGal beta-1,3-N-acetylglucosaminyltransferase 5 (B3GNT51g)
   beta-D-galactosyl-(1->4)-beta-D-glucosyl-(1<->1)-N-acylsphingosine + UDP-N-acetyl-alpha-D-glucosamine(2-) => N-acetyl-beta-D-glucosaminyl-(1->3)-beta-D-galactosyl-(1->4)-beta-D-glucosylceramide + H+ + UDP(3-)  (Golgi apparatus)
   Genes: HGNC:15684

2. Beta galactosyltransferase (B3GALTg)
   N-acetyl-beta-D-glucosaminyl-(1->3)-beta-D-galactosyl-(1->4)-beta-D-glucosylceramide + UDP-D-galactose(2-) => Lc4Cer + H+ + UDP(3-)  (Golgi apparatus)

3. Galactoside 2-alpha-L-fucosyltransferase 1 (FUT12g), EC 2.4.1.69
   Lc4Cer + GDP-L-fucose(2-) => alpha-L-Fuc-(1->2)-beta-D-Gal-(1->3)-beta-D-GlcNAc-(1->4)-beta-D-Gal-(1->4)-beta-D-Glc-(1->1')-Cer + GDP(3-) + H+  (Golgi apparatus)
   Genes: HGNC:4012

4. ABO blood group (transferase A, alpha 1-3-N-acetylgalactosaminyltransferase; transferase B, alpha 1-3-galactosyltransferase) (ABO1g)
   alpha-L-Fuc-(1->2)-beta-D-Gal-(1->3)-beta-D-GlcNAc-(1->4)-beta-D-Gal-(1->4)-beta-D-Glc-(1->1')-Cer + UDP-N-acetyl-D-galactosamine(2-) => alpha-D-GalNAc-(1->3)-[alpha-L-Fuc-(1->2)]-beta-D-Gal-(1->3)-beta-D-GlcNAc-(1->3)-beta-D-Gal-(1->4)-beta-D-Glc-(1->1')-Cer + H+ + UDP(3-)  (Golgi apparatus)
   Genes: HGNC:79

5. UDP-GlcNAc:betaGal beta-1,3-N-acetylglucosaminyltransferase 3, Golgi apparatus (B3GNT311g)
   alpha-D-GalNAc-(1->3)-[alpha-L-Fuc-(1->2)]-beta-D-Gal-(1->3)-beta-D-GlcNAc-(1->3)-beta-D-Gal-(1->4)-beta-D-Glc-(1->1')-Cer + UDP-D-galactose(2-) => alpha-D-GalNAc-(1->3)-[alpha-L-Fuc-(1->2)]-beta-D-Gal-(1->3)-beta-D-GlcNAc-(1->3)-alpha-D-Gal-(1->4)-beta-D-Gal-(1->4)-beta-D-Glc-(1->1')-Cer + H+ + UDP(3-)  (Golgi apparatus)
   Genes: HGNC:13528

6. Galactoside 2-alpha-L-fucosyltransferase 1 (FUT15g)
   alpha-D-GalNAc-(1->3)-[alpha-L-Fuc-(1->2)]-beta-D-Gal-(1->3)-beta-D-GlcNAc-(1->3)-alpha-D-Gal-(1->4)-beta-D-Gal-(1->4)-beta-D-Glc-(1->1')-Cer + GDP-L-fucose(2-) => alpha-Fuc-(1->2)-[alpha-Fuc-(1->2)-beta-Gal-(1->3)-alpha-GalNAc-(1->3)]-beta-Gal-(1->4)-beta-GlcNAc-(1->3)-beta-Gal-(1->4)-beta-Glc-(1<->1')-Cer + GDP(3-) + H+  (Golgi apparatus)
   Genes: HGNC:4012

7. ABO blood group (transferase A, alpha 1-3-N-acetylgalactosaminyltransferase; transferase B, alpha 1-3-galactosyltransferase) (ABO5g)
   alpha-Fuc-(1->2)-[alpha-Fuc-(1->2)-beta-Gal-(1->3)-alpha-GalNAc-(1->3)]-beta-Gal-(1->4)-beta-GlcNAc-(1->3)-beta-Gal-(1->4)-beta-Glc-(1<->1')-Cer + UDP-N-acetyl-D-galactosamine(2-) => alpha-GalNAc-(1->3)-[alpha-Fuc-(1->2)]-beta-Gal-(1->3)-alpha-GalNAc-(1->3)-[alpha-Fuc-(1->2)]-beta-Gal-(1->4)-beta-GlcNAc-(1->3)-beta-Gal-(1->4)-beta-Glc-(1->1')-Cer + H+ + UDP(3-)  (Golgi apparatus)
   Genes: HGNC:79

8. fucosyltransferase 3 (galactoside 3(4)-L-fucosyltransferase, Lewis blood group included) 1 (FUT34g)
   alpha-L-Fuc-(1->2)-beta-D-Gal-(1->3)-beta-D-GlcNAc-(1->4)-beta-D-Gal-(1->4)-beta-D-Glc-(1->1')-Cer + GDP-L-fucose(2-) => Leb glycolipid + GDP(3-) + H+  (Golgi apparatus)
   Genes: HGNC:4014

9. fucosyltransferase 3 (galactoside 3(4)-L-fucosyltransferase, Lewis blood group included) 1 (FUT31g)
   Lc4Cer + GDP-L-fucose(2-) => Lea glycolipid + GDP(3-) + H+  (Golgi apparatus)
   Genes: HGNC:4014

10. UDP-GlcNAc:betaGal beta-1,3-N-acetylglucosaminyltransferase 3, Golgi apparatus (B3GNT310g)
   N-acetyl-beta-D-glucosaminyl-(1->3)-beta-D-galactosyl-(1->4)-beta-D-glucosylceramide + UDP-D-galactose(2-) => beta-D-galactosyl-(1->4)-N-acetyl-beta-D-glucosaminyl-(1->3)-beta-D-galactosyl-(1->4)-beta-D-glucosylceramide + H+ + UDP(3-)  (Golgi apparatus)
   Genes: HGNC:13528

11. UDP-GlcNAc:betaGal beta-1,3-N-acetylglucosaminyltransferase 1 (B3GNT11g)
   beta-D-galactosyl-(1->4)-N-acetyl-beta-D-glucosaminyl-(1->3)-beta-D-galactosyl-(1->4)-beta-D-glucosylceramide + UDP-N-acetyl-alpha-D-glucosamine(2-) => N-acetyl-beta-D-glucosaminyl-(1->3)-beta-D-galactosyl-(1->4)-N-acetyl-beta-D-glucosaminyl-(1->3)-beta-D-galactosyl-(1->4)-beta-D-glucosylceramide + H+ + UDP(3-)  (Golgi apparatus)
   Genes: HGNC:15629

12. UDP-GlcNAc:betaGal beta-1,3-N-acetylglucosaminyltransferase 3, Golgi apparatus (B3GNT312g)
   N-acetyl-beta-D-glucosaminyl-(1->3)-beta-D-galactosyl-(1->4)-N-acetyl-beta-D-glucosaminyl-(1->3)-beta-D-galactosyl-(1->4)-beta-D-glucosylceramide + UDP-D-galactose(2-) => beta-D-Gal-(1->4)-beta-D-GlcNAc-(1->3)-beta-D-Gal-(1->4)-beta-D-GlcNAc-(1->3)-beta-D-Gal-(1->4)-beta-D-Glc-(1<->1')-Cer + H+ + UDP(3-)  (Golgi apparatus)
   Genes: HGNC:13528

13. Galactoside 2-alpha-L-fucosyltransferase 1 (FUT16g)
   beta-D-Gal-(1->4)-beta-D-GlcNAc-(1->3)-beta-D-Gal-(1->4)-beta-D-GlcNAc-(1->3)-beta-D-Gal-(1->4)-beta-D-Glc-(1<->1')-Cer + GDP-L-fucose(2-) => alpha-L-Fuc-(1->2)-beta-D-Gal-(1->4)-beta-D-GlcNAc-(1->3)-beta-D-Gal-(1->4)-beta-D-GlcNAc-(1->3)-beta-D-Gal-(1->4)-beta-D-Glc-(1->1')-Cer + GDP(3-) + H+  (Golgi apparatus)
   Genes: HGNC:4012

14. ABO blood group (transferase A, alpha 1-3-N-acetylgalactosaminyltransferase; transferase B, alpha 1-3-galactosyltransferase) (ABO6g)
   alpha-L-Fuc-(1->2)-beta-D-Gal-(1->4)-beta-D-GlcNAc-(1->3)-beta-D-Gal-(1->4)-beta-D-GlcNAc-(1->3)-beta-D-Gal-(1->4)-beta-D-Glc-(1->1')-Cer + UDP-N-acetyl-D-galactosamine(2-) => alpha-D-GalNAc-(1->3)-[alpha-L-Fuc-(1->2)]-beta-D-Gal-(1->4)-beta-D-GlcNAc-(1->3)-beta-D-Gal-(1->4)-beta-D-GlcNAc-(1->3)-beta-D-Gal-(1->4)-beta-D-Glc-(1->1')-Cer + H+ + UDP(3-)  (Golgi apparatus)
   Genes: HGNC:79

15. UDP-GlcNAc:betaGal beta-1,3-N-acetylglucosaminyltransferase 3, Golgi apparatus (B3GNT313g)
   alpha-D-GalNAc-(1->3)-[alpha-L-Fuc-(1->2)]-beta-D-Gal-(1->4)-beta-D-GlcNAc-(1->3)-beta-D-Gal-(1->4)-beta-D-GlcNAc-(1->3)-beta-D-Gal-(1->4)-beta-D-Glc-(1->1')-Cer + UDP-D-galactose(2-) => (Gal)4 (GalNAc)1 (Glc)1 (GlcNAc)2 (LFuc)1 (Cer)1 + H+ + UDP(3-)  (Golgi apparatus)
   Genes: HGNC:13528

16. Galactoside 2-alpha-L-fucosyltransferase 1 (FUT17g)
   (Gal)4 (GalNAc)1 (Glc)1 (GlcNAc)2 (LFuc)1 (Cer)1 + GDP-L-fucose(2-) => (Gal)4 (GalNAc)1 (Glc)1 (GlcNAc)2 (LFuc)2 (Cer)1 + GDP(3-) + H+  (Golgi apparatus)
   Genes: HGNC:4012

17. ABO blood group (transferase A, alpha 1-3-N-acetylgalactosaminyltransferase; transferase B, alpha 1-3-galactosyltransferase) (ABO7g)
   (Gal)4 (GalNAc)1 (Glc)1 (GlcNAc)2 (LFuc)2 (Cer)1 + UDP-N-acetyl-D-galactosamine(2-) => Type IIIAb + H+ + UDP(3-)  (Golgi apparatus)
   Genes: HGNC:79

18. ABO blood group (transferase A, alpha 1-3-N-acetylgalactosaminyltransferase; transferase B, alpha 1-3-galactosyltransferase) (ABO8g)
   alpha-L-Fuc-(1->2)-beta-D-Gal-(1->4)-beta-D-GlcNAc-(1->3)-beta-D-Gal-(1->4)-beta-D-GlcNAc-(1->3)-beta-D-Gal-(1->4)-beta-D-Glc-(1->1')-Cer + UDP-D-galactose(2-) => (Gal)4 (Glc)1 (GlcNAc)2 (LFuc)1 (Cer)1 + H+ + UDP(3-)  (Golgi apparatus)
   Genes: HGNC:79

19. N-acetyllactosaminide beta-1,6-N-acetylglucosaminyl-transferase (GCNTg)
   beta-D-Gal-(1->4)-beta-D-GlcNAc-(1->3)-beta-D-Gal-(1->4)-beta-D-GlcNAc-(1->3)-beta-D-Gal-(1->4)-beta-D-Glc-(1<->1')-Cer + UDP-N-acetyl-alpha-D-glucosamine(2-) => beta-D-Gal-(1->4)-beta-D-GlcNAc-(1->3)-[beta-D-GlcNAc-(1->6)]-beta-D-Gal-(1->4)-beta-D-GlcNAc-(1->3)-beta-D-Gal-(1->4)-beta-D-Glc-(1<->1')-Cer + H+ + UDP(3-)  (Golgi apparatus)
   Genes: HGNC:4204

20. UDP-GlcNAc:betaGal beta-1,3-N-acetylglucosaminyltransferase 3, Golgi apparatus (B3GNT314g)
   beta-D-Gal-(1->4)-beta-D-GlcNAc-(1->3)-[beta-D-GlcNAc-(1->6)]-beta-D-Gal-(1->4)-beta-D-GlcNAc-(1->3)-beta-D-Gal-(1->4)-beta-D-Glc-(1<->1')-Cer + UDP-D-galactose(2-) => beta-D-Gal-(1->4)-beta-D-GlcNAc-(1->3)-[beta-D-Gal-(1->4)-beta-D-GlcNAc-(1->6)]-beta-D-Gal-(1->4)-beta-D-GlcNAc-(1->3)-beta-D-Gal-(1->4)-beta-D-Glc-(1<->1')-Cer + H+ + UDP(3-)  (Golgi apparatus)
   Genes: HGNC:13528

21. Galactoside 2-alpha-L-fucosyltransferase 1 (FUT18g)
   beta-D-Gal-(1->4)-beta-D-GlcNAc-(1->3)-[beta-D-Gal-(1->4)-beta-D-GlcNAc-(1->6)]-beta-D-Gal-(1->4)-beta-D-GlcNAc-(1->3)-beta-D-Gal-(1->4)-beta-D-Glc-(1<->1')-Cer + 2 GDP-L-fucose(2-) => alpha-L-Fuc-(1->2)-beta-D-Gal-(1->4)-beta-D-GlcNAc-(1->3)-[alpha-L-Fuc-(1->2)-beta-D-Gal-(1->4)-beta-D-GlcNAc-(1->6)]-beta-D-Gal-(1->4)-beta-D-GlcNAc-(1->3)-beta-D-Gal-(1->4)-beta-D-Glc-(1<->1')-Cer + 2 GDP(3-) + 2 H+  (Golgi apparatus)
   Genes: HGNC:4012

22. ABO blood group (transferase A, alpha 1-3-N-acetylgalactosaminyltransferase; transferase B, alpha 1-3-galactosyltransferase) (ABO9g)
   alpha-L-Fuc-(1->2)-beta-D-Gal-(1->4)-beta-D-GlcNAc-(1->3)-[alpha-L-Fuc-(1->2)-beta-D-Gal-(1->4)-beta-D-GlcNAc-(1->6)]-beta-D-Gal-(1->4)-beta-D-GlcNAc-(1->3)-beta-D-Gal-(1->4)-beta-D-Glc-(1<->1')-Cer + 2 UDP-D-galactose(2-) => alpha-D-Gal-(1->3)-beta-D-Gal-(1->4)-[alpha-L-Fuc-(1->3)]-beta-D-GlcNAc-(1->3)-[alpha-D-Gal-(1->3)-beta-D-Gal-(1->4)-[alpha-L-Fuc-(1->3)]-beta-D-GlcNAc-(1->6)]-beta-D-Gal-(1->4)-beta-D-GlcNAc-(1->3)-beta-D-Gal-(1->4)-beta-D-Glc-(1<->1')-Cer + 2 H+ + 2 UDP(3-)  (Golgi apparatus)
   Genes: HGNC:79

23. Galactoside 2-alpha-L-fucosyltransferase 1 (FUT14g)
   beta-D-galactosyl-(1->4)-N-acetyl-beta-D-glucosaminyl-(1->3)-beta-D-galactosyl-(1->4)-beta-D-glucosylceramide + GDP-L-fucose(2-) => Type IIH glycolipid + GDP(3-) + H+  (Golgi apparatus)
   Genes: HGNC:4012

24. ABO blood group (transferase A, alpha 1-3-N-acetylgalactosaminyltransferase; transferase B, alpha 1-3-galactosyltransferase) (ABO4g)
   Type IIH glycolipid + UDP-N-acetyl-D-galactosamine(2-) => alpha-D-GalNAc-(1->3)-[alpha-L-Fuc-(1->2)]-beta-D-Gal-(1->3)-beta-D-GlcNAc-(1->3)-beta-D-Gal-(1->4)-beta-D-Glc-(1->1')-Cer + H+ + UDP(3-)  (Golgi apparatus)
   Genes: HGNC:79

25. Alpha-(1,3)-fucosyltransferase (FUT93g)
   Type IIH glycolipid + GDP-L-fucose(2-) => alpha-L-Fuc-(1->2)-beta-D-Gal-(1->4)-[alpha-L-Fuc-(1->3)]-beta-D-GlcNAc-(1->3)-beta-D-Gal-(1->4)-beta-D-Glc-(1->1')-Cer + GDP(3-) + H+  (Golgi apparatus)
   Genes: HGNC:4020

26. Alpha-(1,3)-fucosyltransferase (FUT91g)
   beta-D-galactosyl-(1->4)-N-acetyl-beta-D-glucosaminyl-(1->3)-beta-D-galactosyl-(1->4)-beta-D-glucosylceramide + GDP-L-fucose(2-) => Lacto-N-fucopentaosyl III ceramide + GDP(3-) + H+  (Golgi apparatus)
   Genes: HGNC:4020

27. Type 2 lactosamine alpha-2,3-sialyltransferase (ST3GAL61g), EC 2.4.99.10
   CMP-N-acetyl-beta-neuraminate(2-) + beta-D-galactosyl-(1->4)-N-acetyl-beta-D-glucosaminyl-(1->3)-beta-D-galactosyl-(1->4)-beta-D-glucosylceramide => alpha-Neup5NAc-(2->3)-beta-D-Galp-(1->4)-beta-D-GlcpNAc-(1->3)-beta-D-Galp-(1->4)-beta-D-Glcp-(1<->1')-Cer + CMP(2-)  (Golgi apparatus)
   Genes: HGNC:18080

28. Alpha-(1,3)-fucosyltransferase (FUT92g)
   alpha-Neup5NAc-(2->3)-beta-D-Galp-(1->4)-beta-D-GlcpNAc-(1->3)-beta-D-Galp-(1->4)-beta-D-Glcp-(1<->1')-Cer + GDP-L-fucose(2-) => alpha-Neu5Ac-(2->3)-beta-D-Gal (1->4)-[alpha-L-Fuc-(1->3)]-beta-D-GlcNAc-(1->3)-beta-D-Gal-(1->4)-beta-D-Glc-(1<->1')-Cer + GDP(3-) + H+  (Golgi apparatus)
   Genes: HGNC:4020

Genes: HGNC:79, HGNC:15629, HGNC:13528, HGNC:15684, HGNC:4012, HGNC:4014, HGNC:4020, HGNC:4204, HGNC:18080